recon3d_qflux (kemplab/FBA-pipeline), a genome-scale metabolic model of Homo sapiens: subsystems with one or two reactions

Stilbene, coumarine and lignin synthesis
- Water + Cis-Beta-D-Glucosyl-2-Hydroxycinnamate -> Proton + D-Glucose + Cis-2-Coumarate in the cytosol. Beta-D-Glucosyl-2-Coumarinate Glucohydrolase (EC 3.2.1.21), encoded by GBA3.
- Oxygen + 2 Trans-4-Coumarate -> 2 Trans-Caffeate in the cytosol. 4-Coumarate:Oxygen Oxidoreductase (EC 1.14.18.1), encoded by TYR.

Hippurate metabolism
- Coenzyme A + Adenosine Triphosphate + Benzoate -> Adenosine Monophosphate + Diphosphate + Benzoyl Coenzyme A in the mitochondrion. Benzoyl Coenzyme A Formation, no gene assigned. AH: Hippurate biosynthesis from benzoic acid via benzoyl-CoA takes place in the mitochondrial of the liver and the renal cortex. Hippurate is a common mammalian-microbial co-metabolite.
- Glycine + Benzoyl Coenzyme A -> Proton + Coenzyme A + N-Benzoylglycinate in the mitochondrion. Hippurate (Benzoylglycinate) Formation, no gene assigned. AH: Hippurate biosynthesis from benzoic acid via benzoyl-CoA takes place in the mitochondrial of the liver and the renal cortex. Hippurate is a common mammalian-microbial co-metabolite.

Vitamin K metabolism
- Proton + Nicotinamide Adenine Dinucleotide - Reduced + Phylloquinone -> Nicotinamide Adenine Dinucleotide + Phylloquinol in the cytosol. NADH:Phylloquinone Oxidoreductase (EC 1.6.5.2), encoded by NQO1. Closed in the default model.

IDH1 neomorphic
- Nicotinamide Adenine Dinucleotide Phosphate - Reduced + 2-Oxoglutarate -> Nicotinamide Adenine Dinucleotide Phosphate + 2-Hydroxyglutarate in the cytosol. IDH1 neomorphic reaction (EC 1.1.1.42), encoded by IDH1.